# Cardiolipin Biosynthesis CL(18:4(6Z,9Z,12Z,15Z)/18:0/22:5(7Z,10Z,13Z,16Z,19Z)/22:5(4Z,7Z,10Z,13Z,16Z)) (SMP0219613)

Organism: Homo sapiens
Category: Metabolite Pathway / Metabolic

## Summary
Cardiolipin (CL) is an important component of the inner mitochondrial membrane where it constitutes about 20% of the total lipid composition. It is essential for the optimal function of numerous enzymes that are involved in mitochondrial energy metabolism (Wikipedia). Cardiolipin biosynthesis occurs mainly in the mitochondria, but there also exists an alternative synthesis route for CDP-diacylglycerol that takes place in the endoplasmic reticulum. This second route may supplement this pathway. All membrane-localized enzymes are coloured dark green in the image. First, dihydroxyacetone phosphate (or glycerone phosphate) from glycolysis is used by the cytosolic enzyme glycerol-3-phosphate dehydrogenase [NAD(+)] to synthesize sn-glycerol 3-phosphate. Second, the mitochondrial outer membrane enzyme glycerol-3-phosphate acyltransferase esterifies an acyl-group to the sn-1 position of sn-glycerol 3-phosphate to form 1-acyl-sn-glycerol 3-phosphate (lysophosphatidic acid or LPA). Third, the enzyme 1-acyl-sn-glycerol-3-phosphate acyltransferase converts LPA into phosphatidic acid (PA or 1,2-diacyl-sn-glycerol 3-phosphate) by esterifying an acyl-group to the sn-2 position of the glycerol backbone. PA is then transferred to the inner mitochondrial membrane to continue cardiolipin synthesis. Fourth, magnesium-dependent phosphatidate cytidylyltransferase catalyzes the conversion of PA into CDP-diacylglycerol. Fifth, CDP-diacylglycerol--glycerol-3-phosphate 3-phosphatidyltransferase synthesizes phosphatidylglycerophosphate (PGP). Sixth, phosphatidylglycerophosphatase and protein-tyrosine phosphatase dephosphorylates PGP to form phosphatidylglycerol (PG). Last, cardiolipin synthase catalyzes the synthesis of cardiolipin by transferring a phosphatidyl group from a second CDP-diacylglycerol to PG. It requires a divalent metal cation cofactor.

## Proteins
Glycerol-3-phosphate dehydrogenase [NAD(+)], cytoplasmic (GPD1, P21695); 1-Acyl-sn-glycerol-3-phosphate acyltransferase epsilon (AGPAT5, Q9NUQ2); Phosphatidate cytidylyltransferase 2 (CDS2, O95674); CDP-diacylglycerol--glycerol-3-phosphate 3-phosphatidyltransferase, mitochondrial (PGS1, Q32NB8); Phosphatidylglycerophosphatase and protein-tyrosine phosphatase 1 (PTPMT1, Q8WUK0); Cardiolipin synthase (CRLS1, Q9UJA2); Glycerol-3-phosphate acyltransferase

## Genes in the diagram
GPAM

## Metabolites
CDP-DG(22:5(7Z,10Z,13Z,16Z,19Z)/22:5(4Z,7Z,10Z,13Z,16Z)); Coenzyme A; Cytidine monophosphate; Cytidine triphosphate; Dihydroxyacetone phosphate; Glycerol 3-phosphate; Hydrogen Ion; LysoPA(18:4(6Z,9Z,12Z,15Z)/0:0); NAD; NADH; PA(18:4(6Z,9Z,12Z,15Z)/18:0); PG(16:0/16:0); Phosphate; Pyrophosphate; Stearidonoyl-CoA; Stearoyl-CoA; Water

## Reactions among these elements
1. Dihydroxyacetone phosphate + NADH => Glycerol 3-phosphate + NAD; catalyst: Glycerol-3-phosphate dehydrogenase [NAD(+)], cytoplasmic (GPD1)
2. Stearidonoyl-CoA + Glycerol 3-phosphate => Coenzyme A + LysoPA(18:4(6Z,9Z,12Z,15Z)/0:0); catalyst: Glycerol-3-phosphate acyltransferase (GPAM)

## References
PMID 16678169, PMID 21173190, PMID 22409430, PMID 16460752, PMID 24549054, PMID 7772607, PMID 14702039, PMID 17974005